Alginate synthesis in Pseudomonas aeruginosa UCBPP-PA14
Subsystem of Pseudomonas aeruginosa UCBPP-PA14 (sidrho/Capstone-modeling), a genome-scale metabolic model of Pseudomonas aeruginosa UCBPP-PA14. It holds 3 reactions and 8 genes.

reaction | equation | compartment | EC | gene rule | PMID
rxn13805: Poly(beta-d-mannuronate) lyase precursor | 2 GDP-D-mannuronate ⇌ 2 GDP + Alginate | cytosol | - | alg44 [PA14_18550] and alg8 [PA14_18565] | -
rxn13807: alginate-c5-mannuronan-epimerase | Alginate ⇌ Epimerized Alginate Dimer | cytosol | - | algG [PA14_18500] and algK [PA14_18520] and algX [PA14_18480] | -
rxn13806: alginate o-acetyltransferase | Acetyl-ACP + Epimerized Alginate Dimer ⇌ ACP + Acetylated Alginate | cytosol | - | algF [PA14_18410] and algI [PA14_18450] and algJ [PA14_18430] | -